Histidine metabolism in Escherichia coli str. K-12 substr. MG1655
Subsystem of m9-EX_glc__D_e:10.0-EX_glu__L_e:8.33Context_Model (extrevaro/e-merlin), a genome-scale metabolic model of Escherichia coli str. K-12 substr. MG1655. It holds 10 reactions and 9 genes.
The model file names no subsystems; reactions are grouped by the subsystem or pathway that their identifiers have in BiGG, VMH, KEGG or MetaCyc, so a group may be only a fragment of its pathway.

- ATP C10H12N5O13P3 + Alpha-D-Ribose 5-phosphate <=> AMP C10H12N5O7P + H+ + 5-Phospho-alpha-D-ribose 1-diphosphate in the cytosol. Phosphoribosylpyrophosphate synthetase (EC 2.7.6.1), encoded by prs.
- ATP C10H12N5O13P3 + 5-Phospho-alpha-D-ribose 1-diphosphate => Diphosphate + 1-(5-Phosphoribosyl)-ATP in the cytosol. ATP phosphoribosyltransferase (EC 2.4.2.17), encoded by hisG.
- H2O + 1-(5-Phosphoribosyl)-ATP => H+ + Diphosphate + 1-(5-Phosphoribosyl)-AMP in the cytosol. Phosphoribosyl-ATP pyrophosphatase (EC 3.6.1.31), encoded by hisI.
- H2O + 1-(5-Phosphoribosyl)-AMP => 1-(5-Phosphoribosyl)-5-[(5-phosphoribosylamino)methylideneamino]imidazole-4-carboxamide in the cytosol. Phosphoribosyl-AMP cyclohydrolase (EC 3.5.4.19), encoded by hisI.
- 1-(5-Phosphoribosyl)-5-[(5-phosphoribosylamino)methylideneamino]imidazole-4-carboxamide <=> 5-[(5-phospho-1-deoxyribulos-1-ylamino)methylideneamino]-1-(5-phosphoribosyl)imidazole-4-carboxamide in the cytosol. 1-(5-phosphoribosyl)-5-[(5-phosphoribosylamino)methylideneamino)imidazole-4-carboxamide isomerase (EC 5.3.1.16), encoded by hisA.
- L-Glutamine + 5-[(5-phospho-1-deoxyribulos-1-ylamino)methylideneamino]-1-(5-phosphoribosyl)imidazole-4-carboxamide => 5-Amino-1-(5-Phospho-D-ribosyl)imidazole-4-carboxamide + D-erythro-1-(Imidazol-4-yl)glycerol 3-phosphate + L-Glutamate + H+ in the cytosol. Imidazole-glycerol-3-phosphate synthase (EC 2.4.2.-, 4.1.3.-, 4.3.2.), encoded by hisH and hisF.
- D-erythro-1-(Imidazol-4-yl)glycerol 3-phosphate => H2O + 3-(Imidazol-4-yl)-2-oxopropyl phosphate in the cytosol. Imidazoleglycerol-phosphate dehydratase (EC 4.2.1.19), encoded by hisB.
- L-Glutamate + 3-(Imidazol-4-yl)-2-oxopropyl phosphate => 2-Oxoglutarate + L-Histidinol phosphate in the cytosol. Histidinol-phosphate transaminase (EC 2.6.1.9), encoded by hisC.
- H2O + L-Histidinol phosphate => L-Histidinol + Phosphate in the cytosol. Histidinol-phosphatase (EC 3.1.3.15), encoded by hisB.
- H2O + L-Histidinol + 2 NAD+ => 3 H+ + L-Histidine + 2 NADH in the cytosol. Histidinol dehydrogenase (EC 1.1.1.23), encoded by hisD.